D-Glutamine and D-glutamate metabolism in Gardnerella vaginalis JCP8066
Subsystem of 1261064.4 (emmamglass/bacterialvaginosis_interactions), a genome-scale metabolic model of Gardnerella vaginalis JCP8066. It holds 3 reactions and 4 genes.
The model file names no subsystems; reactions are grouped by the subsystem or pathway that their identifiers have in BiGG, VMH, KEGG or MetaCyc, so a group may be only a fragment of its pathway.
The model names genes by KEGG entries, such as gvg:HMPREF0421_20475. These are probably homologs, not this organism's own genes.

reaction | equation | compartment | EC | gene rule | PMID
UDP-N-acetylmuramate:L-alanine ligase (ADP-forming) | L-Alanine + UDP-MurNAc + ATP → UDP-N-acetylmuramoyl-L-alanine + ADP + Phosphate + H+ | cytosol | 6.3.2.8 | gvg:HMPREF0421_20475 or ndk:I601_2734 | -
UDP-N-acetylmuramoyl-L-alanine:D-glutamate ligase(ADP-forming) | UDP-N-acetylmuramoyl-L-alanine + ATP + D-Glutamate → UDP-N-acetylmuramoyl-L-alanyl-D-glutamate + ADP + Phosphate + H+ | cytosol | 6.3.2.9 | gvg:HMPREF0421_20472 | -
Glutamate Racemase | L-Glutamate ⇌ D-Glutamate | cytosol | 5.1.1.3 | gvg:HMPREF0421_20490 | -